Bacteroides sp. 20_3 (cgj-tang/MAMBO_MCMC_run): Pentose and glucuronate interconversions
Organism: Bacteroides sp.
3 reactions and 12 genes.
The model file names no subsystems; reactions are grouped by the subsystem or pathway that their identifiers have in BiGG, VMH, KEGG or MetaCyc, so a group may be only a fragment of its pathway.

1. L-ribulose-5-phosphate 3-epimerase, EC 5.1.3.22, 5.-.-.-
   L-Ribulose 5-phosphate <-> L-Xylulose 5-phosphate  (cytosol)
   Genes: 469591.4.peg.1596 [g611]

2. Rhamnulokinase, EC 2.7.1.5
   ATP + L-xylulose <-> ADP + H+ + L-Xylulose 1-phosphate  (cytosol)
   Genes: 0000000.0.peg.2433 [g618]

3. UDPglucoseNAD+ oxidoreductase, EC 1.1.1.22
   H2O + 2 NAD+ + UDPglucose <-> 3 H+ + 2 NADH + UDP-D-glucuronate  (cytosol)
   Genes: 0000000.0.peg.1403 [g709] or (0000000.0.peg.2096 [g710] and 0000000.0.peg.349 [g711]) or 0000000.0.peg.2235 [g712] or 0000000.0.peg.2293 [g713] or 0000000.0.peg.2448 [g714] or 0000000.0.peg.2933 [g715] or 0000000.0.peg.3051 [g716] or 0000000.0.peg.3678 [g717] or 0000000.0.peg.686 [g718]